# Biosynthesis of amino acids - Orientia tsutsugamushi Boryong
KEGG pathway ots01230
Organism: Orientia tsutsugamushi Boryong (Prokaryotes > Bacteria > Alphaproteobacteria > Orientia)
Derived from the reference map by orthology, which does not show that the pathway is active here.
Class: Pathway map

[Lysine biosynthesis, succinyl-DAP pathway, aspartate => lysine (module M00016, partly present)]
(1) L-Aspartate => 4-Phospho-L-aspartate. ATP + L-Aspartate <=> ADP + 4-Phospho-L-aspartate (R00480, EC 2.7.2.4). Catalysed by aspartate kinase: lysC (OTBS_1537).
(2) 4-Phospho-L-aspartate => L-Aspartate 4-semialdehyde. L-Aspartate 4-semialdehyde + Orthophosphate + NADP+ <=> 4-Phospho-L-aspartate + NADPH + H+ (R02291, EC 1.2.1.11). Catalysed by aspartate-semialdehyde dehydrogenase: asd (OTBS_1798).
(3) L-Aspartate 4-semialdehyde => (2S,4S)-4-Hydroxy-2,3,4,5-tetrahydrodipicolinate. L-Aspartate 4-semialdehyde + Pyruvate <=> (2S,4S)-4-Hydroxy-2,3,4,5-tetrahydrodipicolinate + H2O (R10147, EC 4.3.3.7). Catalysed by 4-hydroxy-tetrahydrodipicolinate synthase: dapA (OTBS_0393).
(4) (2S,4S)-4-Hydroxy-2,3,4,5-tetrahydrodipicolinate => 2,3,4,5-Tetrahydrodipicolinate. 2,3,4,5-Tetrahydrodipicolinate + NAD+ + H2O <=> (2S,4S)-4-Hydroxy-2,3,4,5-tetrahydrodipicolinate + NADH + H+ (R04198, EC 1.17.1.8). Catalysed by 4-hydroxy-tetrahydrodipicolinate reductase: dapB (OTBS_0446). Alternatively: 2,3,4,5-Tetrahydrodipicolinate + NADP+ + H2O <=> (2S,4S)-4-Hydroxy-2,3,4,5-tetrahydrodipicolinate + NADPH + H+ (R04199, EC 1.17.1.8). Catalysed by 4-hydroxy-tetrahydrodipicolinate reductase: dapB.
(5) 2,3,4,5-Tetrahydrodipicolinate => N-Succinyl-2-L-amino-6-oxoheptanedioate. Succinyl-CoA + 2,3,4,5-Tetrahydrodipicolinate + H2O <=> CoA + N-Succinyl-2-L-amino-6-oxoheptanedioate (R04365, EC 2.3.1.117). Catalysed by 2,3,4,5-tetrahydropyridine-2,6-dicarboxylate N-succinyltransferase: dapD (OTBS_0115).
(6) N-Succinyl-2-L-amino-6-oxoheptanedioate => N-Succinyl-LL-2,6-diaminoheptanedioate. Reaction R04475. No gene is listed for this step.
(7) N-Succinyl-LL-2,6-diaminoheptanedioate => LL-2,6-Diaminoheptanedioate. N-Succinyl-LL-2,6-diaminoheptanedioate + H2O <=> Succinate + LL-2,6-Diaminoheptanedioate (R02734, EC 3.5.1.18). Catalysed by succinyl-diaminopimelate desuccinylase: dapE (OTBS_0555).
(8) LL-2,6-Diaminoheptanedioate => meso-2,6-Diaminoheptanedioate. Reaction R02735. No gene is listed for this step.
(9) meso-2,6-Diaminoheptanedioate => L-Lysine. Reaction R00451. No gene is listed for this step.

[Further reactions]
* 3-Methyl-2-oxobutanoic acid <=> L-Valine. L-Valine + 2-Oxoglutarate <=> 3-Methyl-2-oxobutanoic acid + L-Glutamate (R01214, EC 2.6.1.42). Catalysed by branched-chain amino acid aminotransferase: ilvE (OTBS_0394).
* (S)-3-Methyl-2-oxopentanoic acid <=> L-Isoleucine. L-Isoleucine + 2-Oxoglutarate <=> (S)-3-Methyl-2-oxopentanoic acid + L-Glutamate (R02199, EC 2.6.1.42). Catalysed by branched-chain amino acid aminotransferase: ilvE.
* N-Acetyl-L-glutamate => N-Acetyl-L-glutamate 5-phosphate. ATP + N-Acetyl-L-glutamate <=> ADP + N-Acetyl-L-glutamate 5-phosphate (R02649, EC 2.7.2.8). Catalysed by acetylglutamate kinase: argB (OTBS_1414).
* Glycerone phosphate <=> D-Glyceraldehyde 3-phosphate. D-Glyceraldehyde 3-phosphate <=> Glycerone phosphate (R01015, EC 5.3.1.1). Catalysed by triosephosphate isomerase (TIM): tpiA (OTBS_0140).
* D-Glyceraldehyde 3-phosphate <=> 3-Phospho-D-glyceroyl phosphate. D-Glyceraldehyde 3-phosphate + Orthophosphate + NAD+ <=> 3-Phospho-D-glyceroyl phosphate + NADH + H+ (R01061, EC 1.2.1.12). Catalysed by glyceraldehyde 3-phosphate dehydrogenase (phosphorylating): gap (OTBS_0952).
* 3-Phospho-D-glyceroyl phosphate <=> 3-Phospho-D-glycerate. ATP + 3-Phospho-D-glycerate <=> ADP + 3-Phospho-D-glyceroyl phosphate (R01512, EC 2.7.2.3). Catalysed by phosphoglycerate kinase: OTBS_0951.
* D-Ribulose 5-phosphate <=> D-Ribose 5-phosphate. D-Ribose 5-phosphate <=> D-Ribulose 5-phosphate (R01056, EC 5.3.1.6). Catalysed by ribose 5-phosphate isomerase B: lacA (OTBS_0684).
* Phenylpyruvate => L-Phenylalanine. L-Phenylalanine + 2-Oxoglutarate <=> Phenylpyruvate + L-Glutamate (R00694, EC 2.6.1.1). Catalysed by aspartate aminotransferase: aatA (OTBS_1766).
* 3-(4-Hydroxyphenyl)pyruvate => L-Tyrosine. L-Tyrosine + 2-Oxoglutarate <=> 3-(4-Hydroxyphenyl)pyruvate + L-Glutamate (R00734, EC 2.6.1.1). Catalysed by aspartate aminotransferase: aatA.
* Isocitrate => 2-Oxoglutarate. Isocitrate + NADP+ <=> 2-Oxoglutarate + CO2 + NADPH + H+ (R00267, EC 1.1.1.42). Catalysed by isocitrate dehydrogenase: icd (OTBS_0842).
* L-Aspartate <=> Oxaloacetate. L-Aspartate + 2-Oxoglutarate <=> Oxaloacetate + L-Glutamate (R00355, EC 2.6.1.1). Catalysed by aspartate aminotransferase: aatA.
* L-Glutamate => L-Glutamine. ATP + L-Glutamate + Ammonia <=> ADP + Orthophosphate + L-Glutamine (R00253, EC 6.3.1.2). Catalysed by glutamine synthetase: glnA (OTBS_1575).
* Glycine <=> L-Serine. 5,10-Methylenetetrahydrofolate + Glycine + H2O <=> Tetrahydrofolate + L-Serine (R00945, EC 2.1.2.1). Catalysed by glycine hydroxymethyltransferase: glyA (OTBS_0253).
* L-Leucine <=> 4-Methyl-2-oxopentanoate. L-Leucine + 2-Oxoglutarate <=> 4-Methyl-2-oxopentanoate + L-Glutamate (R01090, EC 2.6.1.42). Catalysed by branched-chain amino acid aminotransferase: ilvE.
